Glutathione metabolism - Agrococcus sp. SL85
KEGG pathway agrs00480
Organism: Agrococcus sp. SL85 (Prokaryotes > Bacteria > Actinomycetota > Agrococcus)
Derived from the reference map by orthology, which does not show that the pathway is active here.
Only part of this genome's gene assignments is listed here.
Class: Metabolism > Metabolism of other amino acids

Reactions
* Cys-Gly => Glycine + L-Cysteine. Cys-Gly + H2O <=> L-Cysteine + Glycine (R00899, EC 3.4.11.2). Catalysed by aminopeptidase N: pepN (OVA14_12790).
* R-S-Cysteinylglycine => S-Substituted L-cysteine + Glycine. R-S-Cysteinylglycine + H2O <=> S-Substituted L-cysteine + Glycine (R04951, EC 3.4.11.2). Catalysed by aminopeptidase N: pepN.
* NADP+ => NADPH. 6-Phospho-D-gluconate + NADP+ <=> D-Ribulose 5-phosphate + CO2 + NADPH + H+ (R01528, EC 1.1.1.44). Catalysed by 6-phosphogluconate dehydrogenase: gnd (OVA14_04390), gndA (OVA14_07885).
